One subsystem of AGORA2 Escherichia coli EC4402, a genome-scale metabolic model of Escherichia coli EC4402, version 2.01: 6 reactions and 2 genes.

1. 7-alpha-hydroxysteroid dehydrogenase
   Cholate + NAD+ <-> 3alpha,12alpha-Dihydroxy-7-oxo-5beta-cholanate + H+ + NADH  (cytosol)

2. 7-alpha hydroxysteroid dehydrogenase, NAD+ dependent, cholate specific, periplasmatic
   Cholate [periplasm] + NAD+ [cytosol] <-> 3alpha,12alpha-Dihydroxy-7-oxo-5beta-cholanate [periplasm] + H+ [cytosol] + NADH [cytosol]

3. 7-alpha hydroxysteroid dehydrogenase, NAD+ dependent, chenodeoxycholate specific, periplasmatic
   chenodeoxycholate [periplasm] + NAD+ [cytosol] <-> 7-Dehydrochenodeoxycholate [periplasm] + H+ [cytosol] + NADH [cytosol]

4. Glycodeoxycholate hydrolysis by bile salt hydrolase (EC 3.5.1.24), periplasmatic
   Glycodeoxycholic Acid + H2O -> deoxycholic acid + Glycine + H+  (periplasm)

5. rxn03289
   3alpha,7alpha,12alpha,24-Tetrahydroxy-5beta-cholestanoyl-CoA + NAD+ <-> 3alpha,7alpha,12alpha-trihydroxy-24-oxo-5beta-cholestan-26-oyl-CoA(4-) + H+ + NADH  (cytosol)
   Genes: ECEC4402_RS25835 or ECEC4402_RS17140

6. Taurodeoxycholate hydrolysis by bile salt hydrolase (EC 3.5.1.24), periplasmatic
   H2O + Taurodeoxycholic acid -> deoxycholic acid + Taurine  (periplasm)

Subsystem: Bile acid metabolism